One subsystem of 8209 (SBRG/Pseudomonas_putida_GEMs), a genome-scale metabolic model of an organism or community that the file does not name: 11 reactions and 17 genes.
The model file names no subsystems; reactions are grouped by the subsystem or pathway that their identifiers have in BiGG, VMH, KEGG or MetaCyc, so a group may be only a fragment of its pathway.

reaction | equation | compartment | EC | gene rule | PMID
Glycolaldehyde dehydrogenase | Glycolaldehyde + H2O + NAD+ → Glycolate + 2 H+ + NADH | cytosol | 1.2.1.21 | PP_2680 or PP_0545 | -
2 amino 4 hydroxy 6 hydroxymethyldihydropteridine diphosphokinase | 2 Amino 4 hydroxy 6 hydroxymethyl 7 8 dihydropteridine + ATP → 2 Amino 4 hydroxy 6 hydroxymethyl 7 8 dihydropteridine diphosphate + AMP + H+ | cytosol | 2.7.6.3 | PP_4698 or PP_0393 | -
dihydropteroate synthase | 2 Amino 4 hydroxy 6 hydroxymethyl 7 8 dihydropteridine diphosphate + 4-Aminobenzoate → Dihydropteroate + Diphosphate | cytosol | 2.5.1.15 | PP_4717 | -
5 formethyltetrahydrofolate cyclo ligase | 5-Formyltetrahydrofolate + ATP → ADP + 5,10-Methenyltetrahydrofolate + Phosphate | cytosol | 6.3.3.2 | 12633_05329 | -
methenyltetrahydrofolate cyclohydrolase | H2O + 5,10-Methenyltetrahydrofolate ⇌ 10-Formyltetrahydrofolate + H+ | cytosol | 3.5.4.9 | PP_2265 | -
formyltetrahydrofolate deformylase | 10-Formyltetrahydrofolate + H2O → Formate + H+ + 5,6,7,8-Tetrahydrofolate | cytosol | 3.5.1.10 | PP_0327 or PP_1367 | -
Glycine Cleavage System | Glycine + NAD+ + 5,6,7,8-Tetrahydrofolate → CO2 + 5,10-Methylenetetrahydrofolate + NADH + Ammonium | cytosol | 1.4.4.2, 1.8.1.4, 2.1.2.10 | PP_0989 and PP_0988 and PP_0986 and PP_4187 | -
methylenetetrahydrofolate dehydrogenase NADP | 5,10-Methylenetetrahydrofolate + NADP+ ⇌ 5,10-Methenyltetrahydrofolate + NADPH | cytosol | 1.5.1.5 | PP_2265 | -
Tetrahydrofolate aminomethyltransferase | H2O + 5,10-Methenyltetrahydrofolate → 5-Formyltetrahydrofolate + H+ | cytosol | 2.1.2.10 | PP_0671 or PP_0322 | -
Aminomethyltransferase | 5-Formyltetrahydrofolate + H+ → H2O + 5,10-Methenyltetrahydrofolate | cytosol | 2.1.2.10 | PP_0986 or PP_5194 | -
5 10 methylenetetrahydrofolate reductase NADH | 2 H+ + 5,10-Methylenetetrahydrofolate + NADH → 5-Methyltetrahydrofolate + NAD+ | cytosol | 1.5.1.20 | PP_4977 | -

Genes: PP_4717, 12633_05329, PP_0327, PP_1367, PP_2680, PP_0545, PP_0989, PP_0988, PP_0986, PP_4187, PP_4698, PP_0393, PP_2265, PP_4977, PP_0671, PP_0322, PP_5194

Subsystem: Folate Metabolism